One subsystem of BC01_53 (blhansen/GEM_method_review), a genome-scale metabolic model of an organism or community that the file does not name: 3 reactions and 4 genes.
The model file names no subsystems; reactions are grouped by the subsystem or pathway that their identifiers have in BiGG, VMH, KEGG or MetaCyc, so a group may be only a fragment of its pathway.

1. carnitine O-palmitoyltransferase
   (R)-carnitine + linoleoyl-CoA => coenzyme A(4-) + O-linoleoylcarnitine  (cytoplasm)
   Genes: HGNC:18540 or HGNC:2328 or HGNC:2329

2. transport into the mitochondria (carnitine)
   O-linoleoylcarnitine [cytoplasm] => O-linoleoylcarnitine [mitochondrion]

3. carnitine transferase
   coenzyme A(4-) + O-linoleoylcarnitine => (R)-carnitine + linoleoyl-CoA  (mitochondrion)
   Genes: HGNC:2330

Genes: HGNC:18540, HGNC:2328, HGNC:2329, HGNC:2330

Subsystem: Carnitine shuttle